EMBL GEMs Ruminococcus flavefaciens XPD3002: Amino Acid Metabolism
Organism: Ruminococcus flavefaciens XPD3002
8 reactions and 8 genes.
The model file names no subsystems; reactions are grouped by the subsystem or pathway that their identifiers have in BiGG, VMH, KEGG or MetaCyc, so a group may be only a fragment of its pathway.

1. Carboxyspermidine dehydrogenase, EC 1.5.1.43
   L-Aspartate 4-semialdehyde + H+ + Nicotinamide adenine dinucleotide phosphate - reduced + Putrescine → H2O + Nicotinamide adenine dinucleotide phosphate + Carboxyspermidine  (cytosol)
   Genes: WP_075423641.1

2. Carboxynorspermidine decarboxylase, EC 4.1.1.96
   H+ + Carboxyspermidine → CO2 + Spermidine  (cytosol)
   Genes: WP_082334882.1

3. LL-diaminopimelate aminotransferase, EC 2.6.1.83
   LL-2,6-Diaminoheptanedioate + 2-Oxoglutarate → L-Glutamate + H+ + H2O + 2,3,4,5-Tetrahydrodipicolinate  (cytosol)
   Genes: WP_075423688.1

4. Ornithine transacetylase, EC 2.3.1.35
   N2-Acetyl-L-ornithine + L-Glutamate ⇌ N-Acetyl-L-glutamate + Ornithine  (cytosol)
   Genes: WP_075425910.1

5. Phenylacetate-CoA ligase (hydroxyphenylacetate), EC 6.2.1.-
   ATP + Coenzyme A + 4-Hydroxyphenylacetate → AMP + Diphosphate + 4 Hydroxyphenylacetyl CoA C29H42N7O18P3S  (cytosol)
   Genes: WP_075423012.1 or WP_075423756.1

6. Phenylacetate-CoA ligase (indoleacetate)
   ATP + Coenzyme A + Indole 3 acetate → AMP + Diphosphate + S-2-(indol-3-yl)acetyl-CoA  (cytosol)
   Genes: WP_075423012.1 or WP_075423756.1

7. Pyridoxal-5-phosphate synthase
   Glyceraldehyde 3-phosphate + L-Glutamine + Alpha-D-Ribose 5-phosphate → L-Glutamate + H+ + 3 H2O + Phosphate + Pyridoxal 5'-phosphate  (cytosol)
   Genes: WP_075425897.1 and WP_075425898.1

8. Phosphoserine:homoserine phosphotransferase
   L-Homoserine + O-Phospho-L-serine → O-Phospho-L-homoserine + L-Serine  (cytosol)

Genes: WP_082334882.1, WP_075423641.1, WP_075423688.1, WP_075425910.1, WP_075423012.1, WP_075423756.1, WP_075425897.1, WP_075425898.1